One subsystem of AGORA2 Streptococcus pneumoniae 5787 06, a genome-scale metabolic model of Streptococcus pneumoniae 5787 06, version 2.01: 7 reactions and 8 genes.

1. L-alanine dehydrogenase, EC 1.4.1.1
   L-alanine + Water + Nicotinamide adenine dinucleotide → proton + Nicotinamide adenine dinucleotide - reduced + Ammonium + Pyruvate  (cytosol)
   Genes: 760866.3.844.peg or 760866.3.845.peg or 760866.3.846.peg

2. Alanine Racemase, EC 5.1.1.1
   L-alanine ⇌ D-alanine  (cytosol)
   Genes: 760866.3.1612.peg
   Rhea 20252; KEGG R00401; MetaNetX MNXR95693

3. D-alanine--D-alanine ligase (EC 6.3.2.4)
   2 D-alanine + ATP → ADP + D-Alanyl-D-alanine + proton + hydrogenphosphate  (cytosol)
   MetaNetX MNXR614

4. Argininosuccinate Lyase, EC 4.3.2.1
   N(omega)-(L-Arginino)succinate ⇌ L-arginine + Fumarate  (cytosol)
   Genes: 760866.3.74_25.peg
   Rhea 24023; KEGG R01086; MetaNetX MNXR95948

5. asparagine synthetase, EC 6.3.1.1
   L-aspartate + ATP + Ammonium → AMP + L-asparagine + proton + Diphosphate  (cytosol)
   Genes: 760866.3.1893.peg
   MetaNetX MNXR81756

6. L-Asparagine Amidohydrolase / Cyanoamino Acid Metabolism / Nitrogen Metabolism Ec:3.5.1.1 Ec:3.5.1.38
   L-asparagine + Water → L-aspartate + Ammonium  (cytosol)
   Genes: 760866.3.1923_15.peg
   MetaNetX MNXR81754

7. Aspartate Transaminase, EC 2.6.1.1
   2-Oxoglutarate + L-aspartate ⇌ L-glutamate + Oxaloacetate  (cytosol)
   Genes: 760866.3.1472.peg
   Rhea 21827; KEGG R00355; MetaNetX MNXR96079

Genes: 760866.3.844.peg, 760866.3.845.peg, 760866.3.846.peg, 760866.3.1612.peg, 760866.3.74_25.peg, 760866.3.1893.peg, 760866.3.1472.peg, 760866.3.1923_15.peg

Subsystem: Alanine and aspartate metabolism